A KEGG organism pathway
Organism: Paraburkholderia terrae (Prokaryotes > Bacteria > Betaproteobacteria > Paraburkholderia) (part 2 of 4)
Genes are placed on KEGG's reference pathway by orthology. The organism may not use every step.

## Reaction sequence 18
(9) Acetaldehyde <=> Acetyl-CoA. Reaction R00228 (C2L65_38860), as in step 7 of reaction sequence 16.

## Reaction sequence 19 (genes listed for only part of it)
(1) S,S-Dimethyl-beta-propiothetin <=> Dimethyl sulfide + Acrylic acid. Reaction R02574. No gene is listed for this step.
(2) Acrylic acid <=> Propenoyl-CoA (R13454). Catalysed by CoA transferase: C2L65_39215.
(3) Propenoyl-CoA <=> 3-Hydroxypropanoate (R13455). Catalysed by CoA hydratase: C2L65_39210.
(4) 3-Hydroxypropanoate <=> 3-Oxopropanoate. Reaction R13457. No gene is listed for this step.
(5) 3-Oxopropanoate <=> Acetyl-CoA. 3-Oxopropanoate + CoA + NAD+ <=> Acetyl-CoA + CO2 + NADH + H+ (R00705, EC 1.2.1.18, 1.2.1.27). Catalysed by malonate-semialdehyde dehydrogenase (acetylating) / methylmalonate-semialdehyde dehydrogenase: mmsA (C2L65_15860), mmsA (C2L65_20435), mmsA (C2L65_38020), mmsA (C2L65_38730), mmsA (C2L65_45005). Alternatively: 3-Oxopropanoate + CoA + NADP+ <=> Acetyl-CoA + CO2 + NADPH + H+ (R00706, EC 1.2.1.18). Catalysed by malonate-semialdehyde dehydrogenase (acetylating) / methylmalonate-semialdehyde dehydrogenase: mmsA.

## Reaction sequence 20 (genes listed for only part of it)
(1) Sulfate <=> Adenylyl sulfate. ATP + Sulfate <=> Diphosphate + Adenylyl sulfate (R00529, EC 2.7.7.4). Catalysed by sulfate adenylyltransferase subunit 1: C2L65_11640; sulfate adenylyltransferase subunit 2: C2L65_11645.
(2) Adenylyl sulfate <=> 3'-Phosphoadenylyl sulfate. Reaction R00509. No gene is listed for this step.
(3) 3'-Phosphoadenylyl sulfate <=> Sulfite. Thioredoxin + 3'-Phosphoadenylyl sulfate <=> Thioredoxin disulfide + Sulfite + Adenosine 3',5'-bisphosphate (R02021, EC 1.8.4.8). Catalysed by phosphoadenosine phosphosulfate reductase: C2L65_11650.
(4) Sulfite <=> Hydrogen sulfide. Hydrogen sulfide + 3 NADP+ + 3 H2O <=> Sulfite + 3 NADPH + 3 H+ (R00858, EC 1.8.1.2). Catalysed by sulfite reductase (NADPH) flavoprotein alpha-component: C2L65_38260; sulfite reductase (NADPH) hemoprotein beta-component: C2L65_11660, C2L65_37170.

## Reaction sequence 21 (genes listed for only part of it)
(1) S,S-Dimethyl-beta-propiothetin <=> 3-(Methylthio)propanoate. Reaction R10333. No gene is listed for this step.
(2) 3-(Methylthio)propanoate <=> 3-(Methylthio)propanoyl-CoA. ATP + 3-(Methylthio)propanoate + CoA <=> AMP + Diphosphate + 3-(Methylthio)propanoyl-CoA (R10820, EC 6.2.1.44). Catalysed by 3-(methylthio)propionyl---CoA ligase: C2L65_08170, C2L65_18205, C2L65_23885, C2L65_28030, C2L65_41830, C2L65_42370.
(3) 3-(Methylthio)propanoyl-CoA <=> 3-(Methylthio)acryloyl-CoA. 3-(Methylthio)propanoyl-CoA + Acceptor <=> 3-(Methylthio)acryloyl-CoA + Reduced acceptor (R11130, EC 1.3.99.41). Catalysed by 3-(methylsulfanyl)propanoyl-CoA dehydrogenase: C2L65_01930, C2L65_04045, C2L65_28280, C2L65_42385.
(4) 3-(Methylthio)acryloyl-CoA <=> Methanethiol + Acetaldehyde. Reaction R10936. No gene is listed for this step.

## Further reactions
  Acetyl-CoA <=> Malonyl-CoA. ATP + Acetyl-CoA + HCO3- <=> ADP + Orthophosphate + Malonyl-CoA (R00742, EC 6.4.1.2). Catalysed by acetyl-CoA carboxylase, biotin carboxylase subunit: accC (C2L65_13575), accC (C2L65_32940); acetyl-CoA carboxylase carboxyl transferase subunit alpha: C2L65_06035; acetyl-CoA carboxylase carboxyl transferase subunit beta: C2L65_28595; acetyl-CoA carboxylase biotin carboxyl carrier protein: C2L65_13570, accB (C2L65_32935), C2L65_32955.
  3-Hydroxypropionyl-CoA <=> Propenoyl-CoA. 3-Hydroxypropionyl-CoA <=> Propenoyl-CoA + H2O (R03045, EC 4.2.1.17). Catalysed by enoyl-CoA hydratase: C2L65_13900.
  Propenoyl-CoA <=> Propanoyl-CoA. Propanoyl-CoA + NADP+ <=> Propenoyl-CoA + NADPH + H+ (R00919, EC 1.3.1.-). Catalysed by acrylyl-CoA reductase (NADPH): C2L65_07100.
  (R)-Methylmalonyl-CoA <=> Succinyl-CoA (R00833, EC 5.4.99.2). Catalysed by methylmalonyl-CoA mutase: C2L65_37225.
  Propanoyl-CoA <=> L-erythro-3-Methylmalyl-CoA. Propanoyl-CoA + Glyoxylate <=> L-erythro-3-Methylmalyl-CoA (R00934, EC 4.1.3.24). Catalysed by malyl-CoA/(S)-citramalyl-CoA lyase: C2L65_26290.
  3-Methylfumaryl-CoA <=> (3S)-Citramalyl-CoA. 3-Methylfumaryl-CoA + H2O <=> (3S)-Citramalyl-CoA (R09282, EC 4.2.1.153). Catalysed by 3-methylfumaryl-CoA hydratase: C2L65_34450.
  (3S)-Citramalyl-CoA <=> Acetyl-CoA + Pyruvate (R00237, EC 4.1.3.25). Catalysed by malyl-CoA/(S)-citramalyl-CoA lyase: C2L65_26290.
  Crotonoyl-CoA <=> (S)-3-Hydroxybutanoyl-CoA. (S)-3-Hydroxybutanoyl-CoA <=> Crotonoyl-CoA + H2O (R03026, EC 4.2.1.17). Catalysed by enoyl-CoA hydratase: C2L65_13900.
  (S)-3-Hydroxybutanoyl-CoA <=> Acetoacetyl-CoA. (S)-3-Hydroxybutanoyl-CoA + NAD+ <=> Acetoacetyl-CoA + NADH + H+ (R01975, EC 1.1.1.35). Catalysed by 3-hydroxyacyl-CoA dehydrogenase: C2L65_01935, C2L65_08165, C2L65_38980, C2L65_41590.
  Acetoacetyl-CoA <=> Acetyl-CoA. 2 Acetyl-CoA <=> CoA + Acetoacetyl-CoA (R00238, EC 2.3.1.16, 2.3.1.9). Catalysed by acetyl-CoA C-acetyltransferase: C2L65_00980, C2L65_08155, C2L65_08455, C2L65_08485, C2L65_09265, C2L65_17870, C2L65_35520, C2L65_35600, C2L65_38975; acetyl-CoA acyltransferase: C2L65_08155, C2L65_38975, C2L65_01940, C2L65_44750.
  Acetoacetyl-CoA <=> (R)-3-Hydroxybutanoyl-CoA. (R)-3-Hydroxybutanoyl-CoA + NADP+ <=> Acetoacetyl-CoA + NADPH + H+ (R01977, EC 1.1.1.36). Catalysed by acetoacetyl-CoA reductase: C2L65_08480, C2L65_27670, C2L65_32545.
  (R)-3-Hydroxybutanoyl-CoA <=> Crotonoyl-CoA. (R)-3-Hydroxybutanoyl-CoA <=> Crotonoyl-CoA + H2O (R03027, EC 4.2.1.55). Catalysed by 3-hydroxybutyryl-CoA dehydratase: C2L65_23925, C2L65_42390.
  Oxaloacetate + Acetyl-CoA <=> Citrate. Citrate + CoA <=> Acetyl-CoA + H2O + Oxaloacetate (R00351, EC 2.3.3.1, 2.3.3.5). Catalysed by citrate synthase: C2L65_02875, gltA (C2L65_24170), gltA (C2L65_28660), C2L65_36900, C2L65_40415, C2L65_41190; 2-methylcitrate synthase: C2L65_28710, C2L65_31375.
  Isocitrate <=> Oxalosuccinate. Isocitrate + NADP+ <=> Oxalosuccinate + NADPH + H+ (R01899, EC 1.1.1.42). Catalysed by isocitrate dehydrogenase: C2L65_02955, C2L65_22650.
  Oxalosuccinate <=> 2-Oxoglutarate. Oxalosuccinate <=> 2-Oxoglutarate + CO2 (R00268, EC 1.1.1.42). Catalysed by isocitrate dehydrogenase: C2L65_02955, C2L65_22650.
  2-Oxoglutarate <=> L-Glutamate. L-Glutamate + NADP+ + H2O <=> 2-Oxoglutarate + Ammonia + NADPH + H+ (R00248, EC 1.4.1.13, 1.4.1.3). Catalysed by glutamate dehydrogenase (NAD(P)+): C2L65_13300; glutamate synthase (NADPH) large chain: C2L65_14435; glutamate synthase (NADPH) small chain: gltD (C2L65_14430).
  5-Oxopentanoate <=> Glutarate. 5-Oxopentanoate + NAD+ + H2O <=> Glutarate + NADH + H+ (R02401, EC 1.2.1.20). Catalysed by succinate-semialdehyde dehydrogenase / glutarate-semialdehyde dehydrogenase: C2L65_19000, C2L65_22740, gabD (C2L65_26525), C2L65_26800, gabD (C2L65_29015), gabD (C2L65_32465), gabD (C2L65_44325).
  Glutarate <=> Glutaryl-CoA. Glutarate + Succinyl-CoA <=> Glutaryl-CoA + Succinate (R13035, EC 2.8.3.-). Catalysed by glutaryl-CoA transferase: C2L65_04840, C2L65_07565.
  Glutaryl-CoA <=> Crotonoyl-CoA. Glutaryl-CoA + Electron-transferring flavoprotein <=> Crotonoyl-CoA + Reduced electron-transferring flavoprotein + CO2 (R02488, EC 1.3.8.6). Catalysed by glutaryl-CoA dehydrogenase: C2L65_07560, C2L65_12600.
  L-Lysine <=> D-Lysine (R00460, EC 5.1.1.10). Catalysed by amino-acid racemase: C2L65_05550.
  D-Lysine <=> 6-Amino-2-oxohexanoate (R13034). Catalysed by D-lysine oxidase: C2L65_22605, C2L65_24915.
  Delta1-Piperideine-2-carboxylate <=> L-Pipecolate. L-Pipecolate + NADP+ <=> Delta1-Piperideine-2-carboxylate + NADPH + H+ (R02203, EC 1.5.1.1, 1.5.1.21). Catalysed by delta1-piperideine-2-carboxylate reductase: C2L65_32785; 1-piperideine-2-carboxylate/1-pyrroline-2-carboxylate reductase [NAD(P)H]: C2L65_21185.
  L-2-Aminoadipate 6-semialdehyde <=> L-2-Aminoadipate (R13037). Catalysed by L-aminoadipate-semialdehyde dehydrogenase: C2L65_27985.
  CO2 <=> Formylmethanofuran. Formylmethanofuran + 2 Oxidized ferredoxin + H2O <=> Methanofuran + 2 Reduced ferredoxin + CO2 + 2 H+ (R03015, EC 1.2.7.12). Catalysed by formylmethanofuran dehydrogenase subunit A: C2L65_26240, C2L65_34180; formylmethanofuran dehydrogenase subunit B: C2L65_26235, C2L65_34185; formylmethanofuran dehydrogenase subunit C: C2L65_26250, C2L65_34170.
  Formylmethanofuran <=> 5-Formyl-5,6,7,8-tetrahydromethanopterin. Formylmethanofuran + 5,6,7,8-Tetrahydromethanopterin <=> Methanofuran + 5-Formyl-5,6,7,8-tetrahydromethanopterin (R03390, EC 2.3.1.101). Catalysed by formylmethanofuran--tetrahydromethanopterin N-formyltransferase: fhcD (C2L65_26245), fhcD (C2L65_34175).
  5-Formyl-5,6,7,8-tetrahydromethanopterin <=> 5,10-Methenyltetrahydromethanopterin. 5,10-Methenyltetrahydromethanopterin + H2O <=> 5-Formyl-5,6,7,8-tetrahydromethanopterin + H+ (R03464, EC 3.5.4.27). Catalysed by methenyltetrahydromethanopterin cyclohydrolase: C2L65_26155, C2L65_34290.
  Acetate <=> Acetyl-CoA. ATP + Acetate + CoA <=> AMP + Diphosphate + Acetyl-CoA (R00235, EC 6.2.1.1). Catalysed by acetyl-CoA synthetase: C2L65_10135, acs (C2L65_10220), C2L65_20430, acs (C2L65_42195), acs (C2L65_44135).
  10-Formyltetrahydrofolate <=> 5,10-Methenyltetrahydrofolate. 5,10-Methenyltetrahydrofolate + H2O <=> 10-Formyltetrahydrofolate + H+ (R01655, EC 3.5.4.9). Catalysed by methylenetetrahydrofolate dehydrogenase (NADP+) / methenyltetrahydrofolate cyclohydrolase: C2L65_05570, C2L65_26300.
  5,10-Methenyltetrahydrofolate <=> 5,10-Methylenetetrahydrofolate. 5,10-Methylenetetrahydrofolate + NADP+ <=> 5,10-Methenyltetrahydrofolate + NADPH (R01220, EC 1.5.1.5). Catalysed by methylenetetrahydrofolate dehydrogenase (NADP+) / methenyltetrahydrofolate cyclohydrolase: C2L65_05570, C2L65_26300.
  5,10-Methylenetetrahydrofolate <=> 5-Methyltetrahydrofolate. 5-Methyltetrahydrofolate + NAD+ <=> 5,10-Methylenetetrahydrofolate + NADH + H+ (R07168, EC 1.5.1.54). Catalysed by methylenetetrahydrofolate reductase (NADH): metF (C2L65_15155).
  E-Phenylitaconyl-CoA <=> (2S)-[(R)-Hydroxy(phenyl)methyl]succinyl-CoA. E-Phenylitaconyl-CoA + H2O <=> (2S)-[(R)-Hydroxy(phenyl)methyl]succinyl-CoA (R05599, EC 4.2.1.180). Catalysed by (E)-benzylidenesuccinyl-CoA hydratase: C2L65_16730.
  Naphthalene <=> cis-1,2-Dihydronaphthalene-1,2-diol. Naphthalene + Oxygen + NADH + H+ <=> cis-1,2-Dihydronaphthalene-1,2-diol + NAD+ (R02968, EC 1.14.12.12). Catalysed by naphthalene 1,2-dioxygenase ferredoxin component: C2L65_39090; naphthalene 1,2-dioxygenase ferredoxin reductase component: C2L65_39085.
  (2R)-3-Sulfolactate <=> 3-Sulfopyruvate. (2R)-3-Sulfolactate + NAD+ <=> 3-Sulfopyruvate + NADH + H+ (R07136, EC 1.1.1.37). Catalysed by malate dehydrogenase: C2L65_28695.
  D-Galactonate <=> 2-Dehydro-3-deoxy-D-galactonate. D-Galactonate <=> 2-Dehydro-3-deoxy-D-galactonate + H2O (R03033, EC 4.2.1.6). Catalysed by galactonate dehydratase: C2L65_02180, C2L65_27790.
  L-Aspartate <=> 4-Phospho-L-aspartate. ATP + L-Aspartate <=> ADP + 4-Phospho-L-aspartate (R00480, EC 2.7.2.4). Catalysed by aspartate kinase: C2L65_06045.
  4-Phospho-L-aspartate <=> L-Aspartate 4-semialdehyde. L-Aspartate 4-semialdehyde + Orthophosphate + NADP+ <=> 4-Phospho-L-aspartate + NADPH + H+ (R02291, EC 1.2.1.11). Catalysed by aspartate-semialdehyde dehydrogenase: asd (C2L65_28630).
  2-Hydroxycyclohexane-1-carbonyl-CoA <=> 2-Oxocyclohexane-1-carbonyl-CoA. 2-Hydroxycyclohexane-1-carbonyl-CoA + NAD+ <=> 2-Oxocyclohexane-1-carbonyl-CoA + NADH + H+ (R05582, EC 1.1.1.-). Catalysed by 2-hydroxycyclohexanecarboxyl-CoA dehydrogenase: C2L65_42630.
  D-Altronate <=> 2-Dehydro-3-deoxy-D-gluconate. D-Altronate <=> 2-Dehydro-3-deoxy-D-gluconate + H2O (R01540, EC 4.2.1.7). Catalysed by altronate dehydratase large subunit: C2L65_28935.
  2-Dehydro-3-deoxy-D-gluconate <=> 2-Dehydro-3-deoxy-6-phospho-D-gluconate. ATP + 2-Dehydro-3-deoxy-D-gluconate <=> ADP + 2-Dehydro-3-deoxy-6-phospho-D-gluconate (R01541, EC 2.7.1.45). Catalysed by 2-dehydro-3-deoxygluconokinase: C2L65_06790, C2L65_08460.
  (S)-Malate <=> Pyruvate + CO2. (S)-Malate + NADP+ <=> Pyruvate + CO2 + NADPH + H+ (R00216, EC 1.1.1.40). Catalysed by malate dehydrogenase (oxaloacetate-decarboxylating)(NADP+): C2L65_13450, C2L65_14880, C2L65_36985.
  Phthalate <=> cis-4,5-Dihydroxycyclohexa-1(6),2-diene-1,2-dicarboxylate. Phthalate + Oxygen + NADH + H+ <=> cis-4,5-Dihydroxycyclohexa-1(6),2-diene-1,2-dicarboxylate + NAD+ (R03630, EC 1.14.12.7). Catalysed by phthalate 4,5-dioxygenase: C2L65_19050, C2L65_44680.
  4,5-Dihydroxyphthalate <=> 3,4-Dihydroxybenzoate. 4,5-Dihydroxyphthalate <=> 3,4-Dihydroxybenzoate + CO2 (R01635, EC 4.1.1.55). Catalysed by 4,5-dihydroxyphthalate decarboxylase: C2L65_26855, C2L65_39465, C2L65_40380, C2L65_41300, C2L65_41330.
  Nitrite <=> Ammonia. Ammonia + 3 NAD+ + 2 H2O <=> Nitrite + 3 NADH + 3 H+ (R00787, EC 1.7.1.15). Catalysed by nitrite reductase (NADH) large subunit: C2L65_38270; nitrite reductase (NADH) small subunit: nirD (C2L65_38265).
  Methanol <=> Formaldehyde. Methanol + 2 Ferricytochrome cL <=> Formaldehyde + 2 Ferrocytochrome cL + 2 H+ (R01146, EC 1.1.2.10). Catalysed by lanthanide-dependent methanol dehydrogenase: C2L65_34315.
  Thiosulfate <=> Sulfate. Thiosulfate + 5 H2O + 8 Ferricytochrome c <=> 2 Sulfate + 8 Ferrocytochrome c + 10 H+ (R10151). Catalysed by sulfane dehydrogenase subunit SoxC: soxC (C2L65_41440); S-disulfanyl-L-cysteine oxidoreductase SoxD: C2L65_41435.
  Acetaldehyde <=> Acetate. Acetaldehyde + NAD+ + H2O <=> Acetate + NADH + H+ (R00710, EC 1.2.1.3). Catalysed by aldehyde dehydrogenase (NAD+): C2L65_02805, C2L65_06625, C2L65_10000, C2L65_11335, C2L65_19500, C2L65_20140, C2L65_20235, C2L65_20560, C2L65_25875, C2L65_32340, C2L65_32430, C2L65_37435.
  Acetate <=> Acetyl-CoA. ATP + Acetate + CoA <=> ADP + Acetyl-CoA + Orthophosphate (R00229, EC 6.2.1.13). Catalysed by acetate---CoA ligase (ADP-forming): C2L65_36385.
  Acetaldehyde <=> Acetate. Acetaldehyde + NADP+ + H2O <=> Acetate + NADPH + H+ (R00711, EC 1.2.1.-). Catalysed by aldehyde dehydrogenase: C2L65_00055.
  Glycolaldehyde <=> Glycolate. Glycolaldehyde + NAD+ + H2O <=> Glycolate + NADH + H+ (R01333, EC 1.2.1.21). Catalysed by lactaldehyde dehydrogenase / glycolaldehyde dehydrogenase: C2L65_27800.
  Glycolate <=> Glyoxylate. Glycolate + NADP+ <=> Glyoxylate + NADPH + H+ (R00465, EC 1.1.1.79). Catalysed by glyoxylate/hydroxypyruvate/2-ketogluconate reductase: C2L65_04315, C2L65_06800, C2L65_32975; glyoxylate/hydroxypyruvate reductase: C2L65_00920, C2L65_32490.
  Glycolate <=> Glyoxylate. Glycolate + Oxygen <=> Glyoxylate + Hydrogen peroxide (R00475, EC 1.1.3.15). Catalysed by glycolate dehydrogenase FAD-linked subunit: C2L65_12990, C2L65_38335; glycolate dehydrogenase FAD-binding subunit: C2L65_12995, C2L65_38340; glycolate dehydrogenase iron-sulfur subunit: C2L65_13000, C2L65_38345.
  Glycolate <=> Glyoxylate. Glycolate + Acceptor <=> Glyoxylate + Reduced acceptor (R00476, EC 1.1.99.14). Catalysed by glycolate dehydrogenase FAD-linked subunit: C2L65_12990, C2L65_38335; glycolate dehydrogenase FAD-binding subunit: C2L65_12995, C2L65_38340; glycolate dehydrogenase iron-sulfur subunit: C2L65_13000, C2L65_38345.
  Glycolate <=> Glyoxylate. Glycolate + NAD+ <=> Glyoxylate + NADH + H+ (R00717, EC 1.1.1.29). Catalysed by glycerate dehydrogenase: C2L65_26270, C2L65_33845.
  Succinate <=> Succinyl-CoA. Succinyl-CoA + Acetate <=> Acetyl-CoA + Succinate (R10343, EC 2.8.3.18). Catalysed by succinyl-CoA:acetate CoA-transferase: C2L65_20825.
  Fumarate + Acetoacetate <=> 4-Fumarylacetoacetate. Acetoacetate + Fumarate <=> 4-Fumarylacetoacetate + H2O (R01364, EC 3.7.1.2). Catalysed by fumarylacetoacetase: fahA (C2L65_12575), fahA (C2L65_30840); fumarylacetoacetate (FAA) hydrolase: C2L65_01075.
  (S)-Malate <=> Glyoxylate. (S)-Malate + CoA <=> Acetyl-CoA + H2O + Glyoxylate (R00472, EC 2.3.3.9). Catalysed by malate synthase: C2L65_06150, C2L65_32245.
  Pyruvate <=> Phosphoenolpyruvate. ATP + Pyruvate <=> ADP + Phosphoenolpyruvate (R00200, EC 2.7.1.40). Catalysed by pyruvate kinase: pyk (C2L65_02315).
  Phosphoenolpyruvate <=> 3-Phosphonopyruvate (R00661, EC 5.4.2.9). Catalysed by phosphoenolpyruvate phosphomutase: aepX (C2L65_27420).
  3-Phosphonopyruvate <=> Phosphonoacetaldehyde. 3-Phosphonopyruvate <=> Phosphonoacetaldehyde + CO2 (R04053, EC 4.1.1.82). Catalysed by phosphonopyruvate decarboxylase: aepY (C2L65_27415).
  Phosphonoacetaldehyde <=> Phosphonoacetate. Phosphonoacetaldehyde + NAD+ + H2O <=> Phosphonoacetate + NADH + H+ (R04251, EC 1.2.1.-). Catalysed by phosphonoacetaldehyde dehydrogenase: phnY (C2L65_20775), phnY (C2L65_30155).
  Phosphonoacetate <=> Acetate. Phosphonoacetate + H2O <=> Acetate + Orthophosphate (R00318, EC 3.11.1.2). Catalysed by phosphonoacetate hydrolase: phnA (C2L65_20770), phnA (C2L65_30160).
  Pyruvate <=> Acetyl-CoA. Pyruvate + CoA + NAD+ <=> Acetyl-CoA + CO2 + NADH + H+ (R00209, EC 1.2.1.104). Catalysed by pyruvate dehydrogenase E1 component: aceE (C2L65_05600), C2L65_10125; dihydrolipoyl dehydrogenase: lpdA (C2L65_05610), lpdA (C2L65_09340), C2L65_23215, lpdA (C2L65_36245); pyruvate dehydrogenase E2 component (dihydrolipoyllysine-residue acetyltransferase): aceF (C2L65_05605), C2L65_26545.
  Pyruvate + Succinate semialdehyde <=> 2,4-Dihydroxyhept-2-enedioate. Succinate semialdehyde + Pyruvate <=> 2,4-Dihydroxyhept-2-enedioate (R01647, EC 4.1.2.52). Catalysed by 4-hydroxy-2-oxoheptanedioate aldolase: C2L65_22920, C2L65_41305.
  Succinate semialdehyde <=> Succinate. Succinate semialdehyde + NAD+ + H2O <=> Succinate + NADH + H+ (R00713, EC 1.2.1.16). Catalysed by succinate-semialdehyde dehydrogenase / glutarate-semialdehyde dehydrogenase: C2L65_19000, C2L65_22740, gabD, C2L65_26800.
  Succinate semialdehyde <=> Succinate. Succinate semialdehyde + NADP+ + H2O <=> Succinate + NADPH + H+ (R00714, EC 1.2.1.16, 1.2.1.79). Catalysed by succinate-semialdehyde dehydrogenase / glutarate-semialdehyde dehydrogenase: C2L65_19000, C2L65_22740, gabD, C2L65_26800.
  (S)-3-Hydroxybutanoyl-CoA <=> Acetoacetyl-CoA. (S)-3-Hydroxybutanoyl-CoA + NADP+ <=> Acetoacetyl-CoA + NADPH + H+ (R01976, EC 1.1.1.157). Catalysed by 3-hydroxybutyryl-CoA dehydrogenase: C2L65_07575, C2L65_10470, C2L65_28870, C2L65_38050, C2L65_38320.
  4-Methylcatechol <=> 3-Methyl-cis,cis-hexadienedioate. 4-Methylcatechol + Oxygen <=> 3-Methyl-cis,cis-hexadienedioate (R05299, EC 1.13.11.1). Catalysed by catechol 1,2-dioxygenase: catA, C2L65_38565.
  3-Methyl-cis,cis-hexadienedioate <=> 3-Methylmuconolactone (R09229, EC 5.5.1.1). Catalysed by muconate cycloisomerase: C2L65_16970, C2L65_18545.
  Oxaloacetate <=> Phosphoenolpyruvate. GTP + Oxaloacetate <=> GDP + Phosphoenolpyruvate + CO2 (R00431, EC 4.1.1.32). Catalysed by phosphoenolpyruvate carboxykinase (GTP): C2L65_00130.
  Oxaloacetate <=> Phosphoenolpyruvate. ITP + Oxaloacetate <=> IDP + Phosphoenolpyruvate + CO2 (R00726, EC 4.1.1.32). Catalysed by phosphoenolpyruvate carboxykinase (GTP): C2L65_00130.
  Adipyl-CoA <=> 5-Carboxy-2-pentenoyl-CoA. Adipyl-CoA + FAD <=> 5-Carboxy-2-pentenoyl-CoA + FADH2 (R06943, EC 1.3.99.-). Catalysed by acyl-CoA dehydrogenase: C2L65_19655.
  L-Glutamate <=> L-Glutamine. 2 L-Glutamate + NADP+ <=> L-Glutamine + 2-Oxoglutarate + NADPH + H+ (R00114, EC 1.4.1.13). Catalysed by glutamate synthase (NADPH) large chain: C2L65_14435; glutamate synthase (NADPH) small chain: gltD.
  L-Glutamate <=> 2-Oxoglutarate. L-Glutamate + NAD+ + H2O <=> 2-Oxoglutarate + Ammonia + NADH + H+ (R00243, EC 1.4.1.2, 1.4.1.3). Catalysed by glutamate dehydrogenase (NAD(P)+): C2L65_13300; glutamate dehydrogenase: C2L65_26445.
  2-Oxoglutarate <=> Succinyl-CoA. 2-Oxoglutarate + CoA + NAD+ <=> Succinyl-CoA + CO2 + NADH + H+ (R08549, EC 1.2.1.105). Catalysed by 2-oxoglutarate dehydrogenase E1 component: sucA (C2L65_09350), sucA (C2L65_30485); dihydrolipoyl dehydrogenase: lpdA, C2L65_23215; 2-oxoglutarate dehydrogenase E2 component (dihydrolipoamide succinyltransferase): C2L65_09345.
  4-Aminobutanoate <=> Succinate semialdehyde. 4-Aminobutanoate + 2-Oxoglutarate <=> Succinate semialdehyde + L-Glutamate (R01648, EC 2.6.1.19). Catalysed by 4-aminobutyrate aminotransferase: C2L65_26515.
  L-Glutamate <=> L-Glutamyl-tRNA(Glu). tRNA(Glu) + L-Glutamate + ATP <=> L-Glutamyl-tRNA(Glu) + Diphosphate + AMP (R05578, EC 6.1.1.17). Catalysed by glutamyl-tRNA synthetase: C2L65_06100.
  L-Glutamyl-tRNA(Glu) <=> (S)-4-Amino-5-oxopentanoate. L-Glutamyl-tRNA(Glu) + NADPH + H+ <=> (S)-4-Amino-5-oxopentanoate + tRNA(Glu) + NADP+ (R04109, EC 1.2.1.70). Catalysed by glutamyl-tRNA reductase: C2L65_14060.
  (S)-4-Amino-5-oxopentanoate <=> 5-Aminolevulinate. 5-Aminolevulinate <=> (S)-4-Amino-5-oxopentanoate (R02272, EC 5.4.3.8). Catalysed by glutamate-1-semialdehyde 2,1-aminomutase: hemL (C2L65_03275).
  5-Aminolevulinate <=> Porphobilinogen. 2 5-Aminolevulinate <=> Porphobilinogen + 2 H2O (R00036, EC 4.2.1.24). Catalysed by porphobilinogen synthase: C2L65_14540.
  Porphobilinogen <=> Hydroxymethylbilane. 4 Porphobilinogen + H2O <=> Hydroxymethylbilane + 4 Ammonia (R00084, EC 2.5.1.61). Catalysed by hydroxymethylbilane synthase: C2L65_11360.
  Hydroxymethylbilane <=> Uroporphyrinogen III. Hydroxymethylbilane <=> Uroporphyrinogen III + H2O (R03165, EC 4.2.1.75). Catalysed by uroporphyrinogen III methyltransferase / synthase: C2L65_11355.
  Uroporphyrinogen III <=> Precorrin 2. 2 S-Adenosyl-L-methionine + Uroporphyrinogen III <=> 2 S-Adenosyl-L-homocysteine + Precorrin 2 (R03194, EC 2.1.1.107). Catalysed by uroporphyrin-III C-methyltransferase: cobA (C2L65_11635), cobA (C2L65_19550), cobA (C2L65_21800); uroporphyrinogen III methyltransferase / synthase: C2L65_11355.
  Isocitrate <=> Glyoxylate. Isocitrate <=> Succinate + Glyoxylate (R00479, EC 4.1.3.1). Catalysed by isocitrate/methylisocitrate lyase: C2L65_06170, C2L65_18635.
  Isocitrate <=> 2-Oxoglutarate. Isocitrate + NAD+ <=> 2-Oxoglutarate + CO2 + NADH + H+ (R00709, EC 1.1.1.41). Catalysed by isocitrate dehydrogenase (NAD+): C2L65_42425.
  3-Phospho-D-glycerate <=> 3-Phosphonooxypyruvate. 3-Phospho-D-glycerate + NAD+ <=> 3-Phosphonooxypyruvate + NADH + H+ (R01513, EC 1.1.1.95). Catalysed by D-3-phosphoglycerate dehydrogenase / 2-oxoglutarate reductase: C2L65_00125, C2L65_07545.
  Glycerone phosphate <=> Methylglyoxal. Glycerone phosphate <=> Methylglyoxal + Orthophosphate (R01016, EC 4.2.3.3). Catalysed by methylglyoxal synthase: C2L65_10805.
  D-Fructose 6-phosphate <=> D-Erythrose 4-phosphate. D-Fructose 6-phosphate + Orthophosphate <=> Acetyl phosphate + D-Erythrose 4-phosphate + H2O (R00761, EC 4.1.2.22). Catalysed by xylulose-5-phosphate/fructose-6-phosphate phosphoketolase: C2L65_22355.
  D-Ribose 5-phosphate <=> 5-Phospho-alpha-D-ribose 1-diphosphate. ATP + D-Ribose 5-phosphate <=> AMP + 5-Phospho-alpha-D-ribose 1-diphosphate (R01049, EC 2.7.6.1). Catalysed by ribose-phosphate pyrophosphokinase: C2L65_01560.
  N6-Hydroxy-L-lysine <=> N6-Acetyl-N6-hydroxy-L-lysine. Acetyl-CoA + N6-Hydroxy-L-lysine <=> CoA + N6-Acetyl-N6-hydroxy-L-lysine (R03168, EC 2.3.1.102). Catalysed by acetyl CoA:N6-hydroxylysine acetyl transferase: C2L65_16905, C2L65_16920.
  Delta1-Piperideine-2-carboxylate <=> L-Pipecolate. L-Pipecolate + NAD+ <=> Delta1-Piperideine-2-carboxylate + NADH + H+ (R02201, EC 1.5.1.1). Catalysed by 1-piperideine-2-carboxylate/1-pyrroline-2-carboxylate reductase [NAD(P)H]: C2L65_21185.
  L-Serine <=> O-Acetyl-L-serine. L-Serine + Acetyl-CoA <=> O-Acetyl-L-serine + CoA (R00586, EC 2.3.1.30). Catalysed by serine O-acetyltransferase: cysE (C2L65_06000), C2L65_17620, C2L65_34825.
  L-Serine <=> 5,10-Methylenetetrahydromethanopterin. L-Serine + 5,6,7,8-Tetrahydromethanopterin <=> 5,10-Methylenetetrahydromethanopterin + Glycine + H2O (R09099, EC 2.1.2.1). Catalysed by glycine hydroxymethyltransferase: glyA.
  5,10-Methylenetetrahydromethanopterin <=> 5,10-Methenyltetrahydromethanopterin. 5,10-Methylenetetrahydromethanopterin + NADP+ <=> 5,10-Methenyltetrahydromethanopterin + NADPH (R08059, EC 1.5.1.-). Catalysed by methylene-tetrahydromethanopterin dehydrogenase: C2L65_26145, C2L65_34300.
  2-Phospho-D-glycerate <=> 3-Phospho-D-glycerate (R01518, EC 5.4.2.11). Catalysed by 2,3-bisphosphoglycerate-dependent phosphoglycerate mutase: C2L65_01310; 2,3-bisphosphoglycerate-dependent phosphoglycerate mutase: C2L65_13215.
  6-Phospho-D-gluconate <=> 6-Phospho-2-dehydro-D-gluconate. 6-Phospho-D-gluconate + NAD+ <=> 6-Phospho-2-dehydro-D-gluconate + NADH + H+ (R02032, EC 1.1.1.43). Catalysed by phosphogluconate 2-dehydrogenase: C2L65_39915.
  6-Phospho-D-gluconate <=> 6-Phospho-2-dehydro-D-gluconate. 6-Phospho-D-gluconate + NADP+ <=> 6-Phospho-2-dehydro-D-gluconate + NADPH + H+ (R02034, EC 1.1.1.43). Catalysed by phosphogluconate 2-dehydrogenase: C2L65_39915.
  alpha-D-Glucose 6-phosphate <=> beta-D-Fructose 6-phosphate (R02740, EC 5.3.1.9). Catalysed by glucose-6-phosphate isomerase: C2L65_08210.
  Toluate <=> cis-1,2-Dihydroxy-4-methylcyclohexa-3,5-diene-1-carboxylate. Toluate + Oxygen + NADPH + H+ <=> cis-1,2-Dihydroxy-4-methylcyclohexa-3,5-diene-1-carboxylate + NADP+ (R05291, EC 1.14.12.-). Catalysed by benzoate/toluate 1,2-dioxygenase subunit alpha: C2L65_18560; benzoate/toluate 1,2-dioxygenase subunit beta: benB; benzoate/toluate 1,2-dioxygenase reductase component: C2L65_18570.
  cis-1,2-Dihydroxy-4-methylcyclohexa-3,5-diene-1-carboxylate <=> 4-Methylcatechol. cis-1,2-Dihydroxy-4-methylcyclohexa-3,5-diene-1-carboxylate + NADP+ <=> 4-Methylcatechol + CO2 + NADPH + H+ (R05293, EC 1.3.1.67). Catalysed by dihydroxycyclohexadiene carboxylate dehydrogenase: benD.
  Homogentisate <=> 4-Maleylacetoacetate. Homogentisate + Oxygen <=> 4-Maleylacetoacetate (R02519, EC 1.13.11.5). Catalysed by homogentisate 1,2-dioxygenase: C2L65_12580, C2L65_26795, C2L65_26880.
  4-Maleylacetoacetate <=> 4-Fumarylacetoacetate (R03181, EC 5.2.1.2). Catalysed by maleylacetoacetate isomerase: maiA (C2L65_01520), maiA (C2L65_44960).
  Benzene-1,2,4-triol <=> 2-Maleylacetate. Benzene-1,2,4-triol + Oxygen <=> 2-Maleylacetate (R03891, EC 1.13.11.37). Catalysed by hydroxyquinol 1,2-dioxygenase: C2L65_38565, C2L65_19190, C2L65_20150, C2L65_23795.
  Benzene-1,2,4-triol <=> 3-Hydroxy-cis,cis-muconate. Benzene-1,2,4-triol + Oxygen <=> 3-Hydroxy-cis,cis-muconate (R04061, EC 1.13.11.37). Catalysed by hydroxyquinol 1,2-dioxygenase: C2L65_38565, C2L65_19190, C2L65_20150, C2L65_23795.
  2,5-Dihydroxybenzoate <=> Maleylpyruvate. 2,5-Dihydroxybenzoate + Oxygen <=> Maleylpyruvate (R02656, EC 1.13.11.4). Catalysed by gentisate 1,2-dioxygenase: C2L65_33090, C2L65_44900, gtdA (C2L65_44970), gtdA (C2L65_45040).
  3-Fumarylpyruvate <=> Fumarate + Pyruvate. 3-Fumarylpyruvate + H2O <=> Fumarate + Pyruvate (R01085, EC 3.7.1.20). Catalysed by fumarylpyruvate hydrolase: C2L65_01515, C2L65_44965.
  4-Hydroxybenzoate <=> Phenol. 4-Hydroxybenzoate <=> Phenol + CO2 (R01238, EC 4.1.1.61). Catalysed by flavin prenyltransferase: C2L65_14080, C2L65_30855, C2L65_39205.
  Phenol <=> Catechol. Phenol + Oxygen + NADPH + H+ <=> Catechol + NADP+ + H2O (R00815, EC 1.14.13.7). Catalysed by phenol 2-monooxygenase (NADPH): C2L65_22430.
  3,4-Dihydroxybenzoate <=> 3-Carboxy-cis,cis-muconate. 3,4-Dihydroxybenzoate + Oxygen <=> 3-Carboxy-cis,cis-muconate (R01631, EC 1.13.11.3). Catalysed by protocatechuate 3,4-dioxygenase, alpha subunit: pcaG (C2L65_28015); protocatechuate 3,4-dioxygenase, beta subunit: pcaH (C2L65_28010).
  Formate <=> CO2. Formate + NAD+ <=> H+ + CO2 + NADH (R00519, EC 1.17.1.9). Catalysed by formate dehydrogenase: C2L65_22555; formate dehydrogenase major subunit: C2L65_03855, C2L65_17970, fdnG (C2L65_17975); formate dehydrogenase iron-sulfur subunit: C2L65_03860, fdxH (C2L65_17980); formate dehydrogenase subunit delta: C2L65_03850; formate dehydrogenase subunit gamma: C2L65_03865, C2L65_17985.
  4-Hydroxybenzoate <=> 3,4-Dihydroxybenzoate. 4-Hydroxybenzoate + Oxygen + NADPH + H+ <=> 3,4-Dihydroxybenzoate + NADP+ + H2O (R01298, EC 1.14.13.2). Catalysed by p-hydroxybenzoate 3-monooxygenase: C2L65_17050, C2L65_17645.
  Benzoyl-CoA <=> 2,3-Epoxy-2,3-dihydrobenzoyl-CoA. Benzoyl-CoA + NADPH + H+ + Oxygen <=> 2,3-Epoxy-2,3-dihydrobenzoyl-CoA + NADP+ + H2O (R09555, EC 1.14.13.208). Catalysed by benzoyl-CoA 2,3-epoxidase subunit A: boxA (C2L65_05230); benzoyl-CoA 2,3-epoxidase subunit B: boxB (C2L65_05225).
  4-Hydroxybenzoate <=> 4-Hydroxybenzoyl-CoA. 4-Hydroxybenzoyl-CoA + H2O <=> 4-Hydroxybenzoate + CoA (R01301, EC 3.1.2.23). Catalysed by 4-hydroxybenzoyl-CoA thioesterase: C2L65_16575, C2L65_27695.
  Benzoate <=> Benzoyl-CoA. ATP + Benzoate + CoA <=> AMP + Diphosphate + Benzoyl-CoA (R01422, EC 6.2.1.25). Catalysed by benzoate-CoA ligase: C2L65_05205.
  Benzoate <=> (1R,6S)-1,6-Dihydroxycyclohexa-2,4-diene-1-carboxylate. Benzoate + NADPH + H+ + Oxygen <=> (1R,6S)-1,6-Dihydroxycyclohexa-2,4-diene-1-carboxylate + NADP+ (R05622, EC 1.14.12.10). Catalysed by benzoate/toluate 1,2-dioxygenase subunit alpha: C2L65_18560; benzoate/toluate 1,2-dioxygenase subunit beta: benB; benzoate/toluate 1,2-dioxygenase reductase component: C2L65_18570.

This pathway is Microbial metabolism in diverse environments - Paraburkholderia terrae.
KEGG pathway pter01120
